Cell wall biosynthesis in Escherichia coli MP021561 2
Subsystem of AGORA2 Escherichia coli MP021561 2, a genome-scale metabolic model of Escherichia coli MP021561 2, version 2.01. It holds 39 reactions and 37 genes.

1. R07384 (CDPEAS)
   CMP + 2 H+ + Plasmenylethanolamine <=> 1-Alkenyl-2-acylglycerol + CDP-ethanolamine(1-)  (cytosol)
   Genes: ECMP0215612_RS02400 or WP_000964131.1

2. Ethanolamine ammonia-lyase (ETHAAL), EC 4.3.1.7
   Ethanolamine => Acetaldehyde + Ammonium  (cytosol)
   Genes: (ECMP0215612_RS15435 or WP_000769961.1) or (ECMP0215612_RS15430 or WP_001752881.1) or (WP_000423742.1 or ECMP0215612_RS08530)

3. Ethanolamine phosphorylase (ETHAP), EC 4.99.1.-
   Ethanolamine + phosphate => (2-Aminoethyl)phosphonate + Hydrogen peroxide  (cytosol)
   Genes: ECMP0215612_RS20650

4. glucosamine-1-phosphate N-acetyltransferase (G1PACT), EC 2.3.1.157
   Acetyl-CoA + D-Glucosamine 1-phosphate => N-Acetyl-D-glucosamine 1-phosphate + CoA + H+  (cytosol)
   Genes: 1116136.3.4575_5_4.peg

5. glutamine synthetase (uaaAgld) (GLNSP1), EC 6.3.1.2
   ATP + Ammonium + Undecaprenyl-diphospho-N-acetylmuramoyl-(N-acetylglucosamine)-L-alanyl-D-glutamyl-L-lysyl-D-alanyl-D-alanine => ADP + H+ + phosphate + Undecaprenyl-diphospho-N-acetylmuramoyl-(N-acetylglucosamine)-L-alanyl-D-glutaminyl-L-lysyl-D-alanyl-D-alanine  (cytosol)
   Genes: ECMP0215612_RS23405

6. 3-hydroxybutyryl-CoA dehydrogenase (HBCD), EC 1.1.1.157
   3-hydroxyadipyl-CoA + NAD+ => 2 H+ + NADH + 3-Oxoadipyl-CoA  (cytosol)

7. Hexadecanoyl(palmitoyl)-glycerol-3-phosphate O-acyltransferase (HDG3PACT)
   Glycerol 3-phosphate + fa6coa,Iso-C16:0 CoA Isohexadecanoyl-CoA <=> 1-hexadecanoyl-sn-glycerol 3-phosphate + CoA  (cytosol)
   Genes: (WP_001272796.1 or ECMP0215612_RS00180) or (ECMP0215612_RS08310 and ECMP0215612_RS19065)

8. phosphoglucosamine mutase (PGAMT), EC 5.4.2.10
   D-Glucosamine 1-phosphate <=> D-Glucosamine 6-phosphate  (cytosol)
   Genes: 1116136.3.3961_3.peg

9. Stearoyl-glycerol-3-phosphate O-acyltransferase (SGAT)
   Glycerol 3-phosphate + Stearoyl-CoA (n-C18:0CoA) => 1-octadecanoyl-sn-glycerol 3-phosphate + CoA  (cytosol)
   Genes: (WP_001272796.1 or ECMP0215612_RS00180) or (ECMP0215612_RS19065 and ECMP0215612_RS08310)

10. Tetradecanoyl-CoA(myristoyl)-glycerol-3-phosphate O-acyltransferase (TDG3PACT)
   Glycerol 3-phosphate + Tetradecanoyl-CoA (n-C14:0CoA) <=> 1-tetradecanoyl-sn-glycerol 3-phosphate + CoA  (cytosol)
   Genes: (WP_001272796.1 or ECMP0215612_RS00180) or (ECMP0215612_RS19065 and ECMP0215612_RS08310)

11. dTDP-4-amino-4,6-dideoxy-D-glucose transaminase (TDPAGTA), EC 2.6.1.59
   dTDP-4-dehydro-6-deoxy-alpha-D-glucose(2-) + L-glutamate => 2-Oxoglutarate + dTDP-4-amino-4,6-dideoxy-D-galactose  (cytosol)
   Genes: ECMP0215612_RS23010

12. dTDP-4-amino-4,6-dideoxy-D-glucose acetyltransferase (TDPADGAT), EC 2.3.1.210
   Acetyl-CoA + dTDP-4-amino-4,6-dideoxy-D-galactose => CoA + dTDP-4-acetamido-4,6-dideoxy-D-galactose + H+  (cytosol)
   Genes: ECMP0215612_RS23005

13. DTDP-4-Dehydrorhamnose 3, 5-Epimerase (TDPDRE), EC 5.1.3.13
   dTDP-4-dehydro-6-deoxy-alpha-D-glucose(2-) => dTDP-4-dehydro-6-deoxy-L-mannose(2-)  (cytosol)

14. myristoyl-lipoteichoic acid synthesis (n=24), linked, N-acetylglucosamine substituted (TECA5S140), EC 2.7.8.-
   Myristoyllipoteichoic acid (n=24), linked, unsubstituted + 24 UDP-N-acetyl-alpha-D-glucosamine(2-) <=> 24 H+ + Myristoyllipoteichoic acid (n=24), linked, N-acetyl-D-glucosamine + 24 UDP  (cytosol)
   Genes: ECMP0215612_RS22975

15. palmitoyl-lipoteichoic acid synthesis (n=24), linked, N-acetylglucosamine substituted (TECA5S160), EC 2.7.8.-
   Palmitoyllipoteichoic acid (n=24), linked, unsubstituted + 24 UDP-N-acetyl-alpha-D-glucosamine(2-) <=> 24 H+ + Palmitoyllipoteichoic acid (n=24), linked, N-acetyl-D-glucosamine + 24 UDP  (cytosol)
   Genes: ECMP0215612_RS22975

16. stearoyl-lipoteichoic acid synthesis (n=24), linked, N-acetylglucosamine substituted (TECA5S180), EC 2.7.8.-
   Stearoyllipoteichoic acid (n=24), linked, unsubstituted + 24 UDP-N-acetyl-alpha-D-glucosamine(2-) <=> 24 H+ + Stearoyllipoteichoic acid (n=24), linked, N-acetyl-D-glucosamine + 24 UDP  (cytosol)
   Genes: ECMP0215612_RS22975

17. anteisopentadecanoyl-lipoteichoic acid synthesis (n=24), linked, N-acetylglucosamine substituted (TECA5SAI15), EC 2.7.8.-
   Anteisopentadecanoyllipoteichoic acid (n=24), linked, unsubstituted + 24 UDP-N-acetyl-alpha-D-glucosamine(2-) <=> Anteisopentadecanoyllipoteichoic acid (n=24), linked, N-acetyl-D-glucosamine + 24 H+ + 24 UDP  (cytosol)
   Genes: ECMP0215612_RS22975

18. anteisoheptadecanoyl-lipoteichoic acid synthesis (n=24), linked, N-acetylglucosamine substituted (TECA5SAI17), EC 2.7.8.-
   Anteisoheptadecanoyllipoteichoic acid (n=24), linked, unsubstituted + 24 UDP-N-acetyl-alpha-D-glucosamine(2-) <=> Anteisoheptadecanoyllipoteichoic acid (n=24), linked, N-acetyl-D-glucosamine + 24 H+ + 24 UDP  (cytosol)
   Genes: ECMP0215612_RS22975

19. isotetradecanoyl-lipoteichoic acid synthesis (n=24), linked, N-acetylglucosamine substituted (TECA5SI14), EC 2.7.8.-
   Isotetradecanoyllipoteichoic acid (n=24), linked, unsubstituted + 24 UDP-N-acetyl-alpha-D-glucosamine(2-) <=> 24 H+ + Isotetradecanoyllipoteichoic acid (n=24), linked, N-acetyl-D-glucosamine + 24 UDP  (cytosol)
   Genes: ECMP0215612_RS22975

20. isopentadecanoyl-lipoteichoic acid synthesis (n=24), linked, N-acetylglucosamine substituted (TECA5SI15), EC 2.7.8.-
   Isopentadecanoyllipoteichoic acid (n=24), linked, unsubstituted + 24 UDP-N-acetyl-alpha-D-glucosamine(2-) <=> 24 H+ + Isopentadecanoyllipoteichoic acid (n=24), linked, N-acetyl-D-glucosamine + 24 UDP  (cytosol)
   Genes: ECMP0215612_RS22975

21. isohexadecanoyl-lipoteichoic acid synthesis (n=24), linked, N-acetylglucosamine substituted (TECA5SI16), EC 2.7.8.-
   Isohexadecanoyllipoteichoic acid (n=24), linked, unsubstituted + 24 UDP-N-acetyl-alpha-D-glucosamine(2-) <=> 24 H+ + Isohexadecanoyllipoteichoic acid (n=24), linked, N-acetyl-D-glucosamine + 24 UDP  (cytosol)
   Genes: ECMP0215612_RS22975

22. isoheptadecanoyl-lipoteichoic acid synthesis (n=24), linked, N-acetylglucosamine substituted (TECA5SI17), EC 2.7.8.-
   Isoheptadecanoyllipoteichoic acid (n=24), linked, unsubstituted + 24 UDP-N-acetyl-alpha-D-glucosamine(2-) <=> 24 H+ + Isoheptadecanoyllipoteichoic acid (n=24), linked, N-acetyl-D-glucosamine + 24 UDP  (cytosol)
   Genes: ECMP0215612_RS22975

23. UDP-N-acetylenolpyruvoylglucosamine reductase (UAPGR), EC 1.1.1.158
   H+ + NADPH + UDP-N-acetyl-3-O-(1-carboxyvinyl)-D-glucosamine => NADP+ + UDP-N-acetylmuramate  (cytosol)
   Genes: ECMP0215612_RS03000 or WP_001016699.1

24. UDP-N-acetylmuramoyl-L-alanine synthetase (UAMAS), EC 6.3.2.8
   L-alanine + ATP + UDP-N-acetylmuramate => ADP + H+ + phosphate + UDP-N-acetylmuramoyl-L-alanine  (cytosol)
   Genes: ECMP0215612_RS02420 or (WP_001752533.1 or WP_000044883.1)

25. UDP-N-acetylmuramoyl-L-alanyl-D-glutamate synthetase (UAMAGS), EC 6.3.2.9
   ATP + D-Glutamate + UDP-N-acetylmuramoyl-L-alanine => ADP + H+ + phosphate + UDP-N-acetylmuramoyl-L-alanyl-D-glutamate  (cytosol)
   Genes: ECMP0215612_RS02405

26. UDP-N-acetylmuramoyl-L-alanyl-D-glutamate:L-lysine ligase (AMAGLL)
   ATP + L-lysine + UDP-N-acetylmuramoyl-L-alanyl-D-glutamate <=> ADP + H+ + phosphate + UDP-N-acetylmuramoyl-L-alanyl-alpha-D-glutamyl-L-lysine  (cytosol)
   Genes: WP_001298273.1 or ECMP0215612_RS18245

27. UDP-N-acetylmuramoyl-L-alanyl-D-glutamyl-meso-2,6-diaminopimelate synthetase (UAAGDS), EC 6.3.2.13
   meso-2,6-Diaminoheptanedioate + ATP + UDP-N-acetylmuramoyl-L-alanyl-D-glutamate => ADP + H+ + phosphate + UDP-N-acetylmuramoyl-L-alanyl-D-gamma-glutamyl-meso-2,6-diaminopimelate  (cytosol)
   Genes: ECMP0215612_RS02390

28. UDP-N-acetylmuramoyl-L-alanyl-D-glutamyl-meso-2,6-diaminopimeloyl-D-alanyl-D-alanine synthetase (UGMDDS), EC 6.3.2.15
   D-Alanyl-D-alanine + ATP + UDP-N-acetylmuramoyl-L-alanyl-D-gamma-glutamyl-meso-2,6-diaminopimelate => ADP + H+ + phosphate + UDP-N-acetylmuramoyl-L-alanyl-D-glutamyl-meso-2,6-diaminopimeloyl-D-alanyl-D-alanine  (cytosol)

29. phospho-N-acetylmuramoyl-pentapeptide-transferase (meso-2,6-diaminopimelate) (PAPPT3), EC 2.7.8.13
   Undecaprenyl phosphate + UDP-N-acetylmuramoyl-L-alanyl-D-glutamyl-meso-2,6-diaminopimeloyl-D-alanyl-D-alanine => Undecaprenyl-diphospho-N-acetylmuramoyl-L-alanyl-D-glutamyl-meso-2,6-diaminopimeloyl-D-alanyl-D-alanine + UMP  (cytosol)
   Genes: WP_000964131.1 or ECMP0215612_RS02400

30. UDP-N-acetylglucosamine-N-acetylmuramyl-(pentapeptide)pyrophosphoryl-undecaprenol N-acetylglucosamine transferase (UAGPT3), EC 2.4.1.227
   UDP-N-acetyl-alpha-D-glucosamine(2-) + Undecaprenyl-diphospho-N-acetylmuramoyl-L-alanyl-D-glutamyl-meso-2,6-diaminopimeloyl-D-alanyl-D-alanine => H+ + Undecaprenyl-diphospho-N-acetylmuramoyl-(N-acetylglucosamine)-L-ala-D-glu-meso-2,6-diaminopimeloyl-D-ala-D-ala + UDP  (cytosol)
   Genes: WP_000016560.1 or ECMP0215612_RS02415

31. glutamine synthetase (uaagmda) (GLNSP3), EC 6.3.1.2
   ATP + Ammonium + Undecaprenyl-diphospho-N-acetylmuramoyl-(N-acetylglucosamine)-L-ala-D-glu-meso-2,6-diaminopimeloyl-D-ala-D-ala => ADP + H+ + phosphate + Undecaprenyl-diphospho-N-acetylmuramoyl-(N-acetylglucosamine)-L-alanyl-D-glutaminyl-meso-2,6-diaminopimeloyl-D-alanyl-D-alanine  (cytosol)
   Genes: ECMP0215612_RS23405

32. Peptidoglycan subunit synthesis (PEPGLY)
   Peptidoglycan polymer (n-1 subunits) + H+ + Undecaprenyl-diphospho-N-acetylmuramoyl-(N-acetylglucosamine)-L-ala-D-glu-meso-2,6-diaminopimeloyl-D-ala-D-ala => Peptidoglycan polymer (n subunits) + CO2 + Undecaprenyl diphosphate  (cytosol)
   Genes: ECMP0215612_RS02715 or ECMP0215612_RS20785

33. undecaprenyl-diphosphatase (UDCPDP), EC 3.6.1.27
   H2O + Undecaprenyl diphosphate => H+ + phosphate + Undecaprenyl phosphate  (cytosol)
   Genes: WP_001281927.1 or ECMP0215612_RS19055 or WP_001295291.1

34. UDP-N-acetylglucosamine:undecaprenylphosphate N-acetylglucosamine -1-phosphate transferase (ACGAMT), EC 2.7.8.33
   UDP-N-acetyl-alpha-D-glucosamine(2-) + Undecaprenyl phosphate => UMP + Undecaprenyl diphospho N-acetyl-glucosamine  (cytosol)
   Genes: ECMP0215612_RS22975

35. phospho-N-acetylmuramoyl-pentapeptide-transferase (gamma-glutamate) (PAPPT2), EC 2.7.8.13
   UDP-N-acetylmuramoyl-L-alanyl-gamma-D-glutamyl-L-lysyl-D-alanyl-D-alanine + Undecaprenyl phosphate => Undecaprenyl-diphospho-N-acetylmuramoyl-L-alanyl-gamma-D-glutamyl-L-lysyl-D-alanyl-D-alanine + UMP  (cytosol)
   Genes: WP_000964131.1 or ECMP0215612_RS02400

36. UDP-N-acetylglucosamine-N-acetylmuramyl-(pentapeptide)pyrophosphoryl-undecaprenol N-acetylglucosamine transferase (UAGPT2), EC 2.4.1.227
   Undecaprenyl-diphospho-N-acetylmuramoyl-L-alanyl-gamma-D-glutamyl-L-lysyl-D-alanyl-D-alanine + UDP-N-acetyl-alpha-D-glucosamine(2-) => H+ + Undecaprenyl-diphospho-N-acetylmuramoyl-(N-acetylglucosamine)-L-alanyl-gamma-D-glutamyl-L-lysyl-D-alanyl-D-alanine + UDP  (cytosol)
   Genes: ECMP0215612_RS02415 or WP_000016560.1

37. glutamine synthetase (uaaGgla) (GLNSP2), EC 6.3.1.2
   ATP + Ammonium + Undecaprenyl-diphospho-N-acetylmuramoyl-(N-acetylglucosamine)-L-alanyl-gamma-D-glutamyl-L-lysyl-D-alanyl-D-alanine => ADP + H+ + phosphate + Undecaprenyl-diphospho-N-acetylmuramoyl-(N-acetylglucosamine)-L-alanyl-D-isoglutaminyl-L-lysyl-D-alanyl-D-alanine  (cytosol)
   Genes: ECMP0215612_RS23405

38. Undecaprenyl diphosphate synthase (UDCPDPS), EC 2.5.1.31
   Farnesyl diphosphate + 8 Isopentenyl diphosphate => 8 Diphosphate + Undecaprenyl diphosphate  (cytosol)
   Genes: ECMP0215612_RS02830

39. URFGTT, EC 2.1.1.-
   2-Octaprenyl-6-methoxy-1,4-benzoquinone + S-Adenosyl-L-methionine => 2-Octaprenyl-3-methyl-6-methoxy-1,4-benzoquinone + S-Adenosyl-L-homocysteine + H+  (cytosol)
   Genes: 1116136.3.4668_13.peg

Genes: ECMP0215612_RS22975, WP_001298273.1, ECMP0215612_RS18245, ECMP0215612_RS02400, WP_000964131.1, ECMP0215612_RS15435, WP_000769961.1, ECMP0215612_RS15430, WP_001752881.1, WP_000423742.1, ECMP0215612_RS08530, ECMP0215612_RS20650, 1116136.3.4575_5_4.peg, ECMP0215612_RS23405, WP_001272796.1, ECMP0215612_RS00180, ECMP0215612_RS08310, ECMP0215612_RS19065, ECMP0215612_RS02715, ECMP0215612_RS20785, 1116136.3.3961_3.peg, ECMP0215612_RS23005, ECMP0215612_RS23010, ECMP0215612_RS02390, ECMP0215612_RS02415, WP_000016560.1, ECMP0215612_RS02405, ECMP0215612_RS02420, WP_001752533.1, WP_000044883.1, ECMP0215612_RS03000, WP_001016699.1, WP_001281927.1, ECMP0215612_RS19055, WP_001295291.1, ECMP0215612_RS02830, 1116136.3.4668_13.peg